Pathway: Valine, leucine and isoleucine biosynthesis - Yersinia pseudotuberculosis YPIII (serotype O:3)
KEGG pathway ypy00290
Organism: Yersinia pseudotuberculosis YPIII (serotype O:3) (Prokaryotes > Bacteria > Enterobacteria > Yersinia)
Projected from a reference pathway through KEGG orthologs, so not all of it need apply to this organism.
Class: Metabolism > Amino acid metabolism

Valine/isoleucine biosynthesis, pyruvate => valine / 2-oxobutanoate => isoleucine (module M00019, complete in this genome)
1) Pyruvate => (S)-2-Acetolactate. (S)-2-Acetolactate + CO2 <=> 2 Pyruvate (R00226, EC 2.2.1.6). Catalysed by acetolactate synthase I/II/III large subunit: YPK_3531, YPK_1950, YPK_4061; acetolactate synthase I/III small subunit: YPK_3530, YPK_1949; acetolactate synthase II small subunit: YPK_4060.
2) (S)-2-Acetolactate <=> 3-Hydroxy-3-methyl-2-oxobutanoic acid (R05071, EC 1.1.1.86). Catalysed by ketol-acid reductoisomerase: YPK_4051.
3) 3-Hydroxy-3-methyl-2-oxobutanoic acid <=> (R)-2,3-Dihydroxy-3-methylbutanoate. (R)-2,3-Dihydroxy-3-methylbutanoate + NADP+ <=> 3-Hydroxy-3-methyl-2-oxobutanoic acid + NADPH + H+ (R04440, EC 1.1.1.86). Catalysed by ketol-acid reductoisomerase: YPK_4051.
  Alternative to steps 2-3: (S)-2-Acetolactate => (R)-2,3-Dihydroxy-3-methylbutanoate. (R)-2,3-Dihydroxy-3-methylbutanoate + NADP+ <=> (S)-2-Acetolactate + NADPH + H+ (R04439, EC 1.1.1.86). Catalysed by ketol-acid reductoisomerase: YPK_4051.
4) (R)-2,3-Dihydroxy-3-methylbutanoate => 3-Methyl-2-oxobutanoic acid. (R)-2,3-Dihydroxy-3-methylbutanoate <=> 3-Methyl-2-oxobutanoic acid + H2O (R04441, EC 4.2.1.9). Catalysed by dihydroxy-acid dehydratase: YPK_4057.
5) 3-Methyl-2-oxobutanoic acid => L-Valine. L-Valine + 2-Oxoglutarate <=> 3-Methyl-2-oxobutanoic acid + L-Glutamate (R01214, EC 2.6.1.42). Catalysed by branched-chain amino acid aminotransferase: YPK_4059.
6) New starting compound: 2-Oxobutanoate => (S)-2-Aceto-2-hydroxybutanoate. Pyruvate + 2-Oxobutanoate <=> (S)-2-Aceto-2-hydroxybutanoate + CO2 (R08648, EC 2.2.1.6). Catalysed by acetolactate synthase I/II/III large subunit: YPK_3531, YPK_1950, YPK_4061; acetolactate synthase I/III small subunit: YPK_3530, YPK_1949; acetolactate synthase II small subunit: YPK_4060.
7) (S)-2-Aceto-2-hydroxybutanoate <=> (R)-3-Hydroxy-3-methyl-2-oxopentanoate (R05069, EC 1.1.1.86). Catalysed by ketol-acid reductoisomerase: YPK_4051.
8) (R)-3-Hydroxy-3-methyl-2-oxopentanoate <=> (R)-2,3-Dihydroxy-3-methylpentanoate. (R)-2,3-Dihydroxy-3-methylpentanoate + NADP+ <=> (R)-3-Hydroxy-3-methyl-2-oxopentanoate + NADPH + H+ (R05068, EC 1.1.1.86). Catalysed by ketol-acid reductoisomerase: YPK_4051.
9) (R)-2,3-Dihydroxy-3-methylpentanoate => (S)-3-Methyl-2-oxopentanoic acid. (R)-2,3-Dihydroxy-3-methylpentanoate <=> (S)-3-Methyl-2-oxopentanoic acid + H2O (R05070, EC 4.2.1.9). Catalysed by dihydroxy-acid dehydratase: YPK_4057.
10) (S)-3-Methyl-2-oxopentanoic acid => L-Isoleucine. L-Isoleucine + 2-Oxoglutarate <=> (S)-3-Methyl-2-oxopentanoic acid + L-Glutamate (R02199, EC 2.6.1.42). Catalysed by branched-chain amino acid aminotransferase: YPK_4059.

Leucine biosynthesis, 2-oxoisovalerate => 2-oxoisocaproate (module M00432, complete in this genome)
1) 3-Methyl-2-oxobutanoic acid + Acetyl-CoA => alpha-Isopropylmalate. alpha-Isopropylmalate + CoA <=> Acetyl-CoA + 3-Methyl-2-oxobutanoic acid + H2O (R01213, EC 2.3.3.13). Catalysed by 2-isopropylmalate synthase: YPK_3535.
2) alpha-Isopropylmalate <=> (2R,3S)-3-Isopropylmalate. alpha-Isopropylmalate <=> 2-Isopropylmaleate + H2O (R03968, EC 4.2.1.33). Catalysed by 3-isopropylmalate/(R)-2-methylmalate dehydratase large subunit: YPK_3537; 3-isopropylmalate/(R)-2-methylmalate dehydratase small subunit: YPK_3538. Then: (2R,3S)-3-Isopropylmalate <=> 2-Isopropylmaleate + H2O (R04001, EC 4.2.1.33). Catalysed by 3-isopropylmalate/(R)-2-methylmalate dehydratase large subunit: YPK_3537; 3-isopropylmalate/(R)-2-methylmalate dehydratase small subunit: YPK_3538.
3) (2R,3S)-3-Isopropylmalate => 4-Methyl-2-oxopentanoate. (2R,3S)-3-Isopropylmalate + NAD+ <=> (2S)-2-Isopropyl-3-oxosuccinate + NADH + H+ (R04426, EC 1.1.1.85). Catalysed by 3-isopropylmalate dehydrogenase: YPK_3536. Then: 4-Methyl-2-oxopentanoate + CO2 <=> (2S)-2-Isopropyl-3-oxosuccinate (R01652). Non-enzymatic.

Isoleucine biosynthesis, pyruvate => 2-oxobutanoate (module M00535, partly present)
1) Pyruvate => (R)-2-Methylmalate. Reaction R07399. No gene is listed for this step.
2) (R)-2-Methylmalate => 2-Methylmaleate. (R)-2-Methylmalate <=> 2-Methylmaleate + H2O (R03896, EC 4.2.1.35). Catalysed by 3-isopropylmalate/(R)-2-methylmalate dehydratase large subunit: YPK_3537; 3-isopropylmalate/(R)-2-methylmalate dehydratase small subunit: YPK_3538.
3) 2-Methylmaleate => D-erythro-3-Methylmalate. 2-Methylmaleate + H2O <=> D-erythro-3-Methylmalate (R03898, EC 4.2.1.35). Catalysed by 3-isopropylmalate/(R)-2-methylmalate dehydratase large subunit: YPK_3537; 3-isopropylmalate/(R)-2-methylmalate dehydratase small subunit: YPK_3538.
4) D-erythro-3-Methylmalate => 2-Oxobutanoate. 2-Oxobutanoate + CO2 + NADH + H+ <=> D-erythro-3-Methylmalate + NAD+ (R00994, EC 1.1.1.85). Catalysed by 3-isopropylmalate dehydrogenase: YPK_3536.

Further reactions
  L-Threonine => 2-Oxobutanoate. L-Threonine <=> 2-Oxobutanoate + Ammonia (R00996, EC 4.3.1.19). Catalysed by threonine dehydratase: YPK_4056, YPK_0008.
  3-Methyl-2-oxobutanoic acid <=> L-Valine. L-Valine + Pyruvate <=> 3-Methyl-2-oxobutanoic acid + L-Alanine (R01215, EC 2.6.1.66). Catalysed by valine--pyruvate aminotransferase: YPK_0014; alanine-synthesizing transaminase: YPK_1558.
  L-Leucine <=> 4-Methyl-2-oxopentanoate. L-Leucine + 2-Oxoglutarate <=> 4-Methyl-2-oxopentanoate + L-Glutamate (R01090, EC 2.6.1.42). Catalysed by branched-chain amino acid aminotransferase: YPK_4059.

Modules complete in this genome
  Valine/isoleucine biosynthesis, pyruvate => valine / 2-oxobutanoate => isoleucine (M00019)
  Isoleucine biosynthesis, threonine => 2-oxobutanoate => isoleucine (M00570)
  Leucine biosynthesis, 2-oxoisovalerate => 2-oxoisocaproate (M00432)
